Lysine degradation in Lactiplantibacillus plantarum
Subsystem of Lactobacillus plantarum strain Nizo3400 (Tjmoutinho/Lactobacillus), a genome-scale metabolic model of Lactiplantibacillus plantarum. It holds 3 reactions and 2 genes.
The model file names no subsystems; reactions are grouped by the subsystem or pathway that their identifiers have in BiGG, VMH, KEGG or MetaCyc, so a group may be only a fragment of its pathway.

1. L-3-Aminobutyryl-CoA ammonia-lyase, EC 4.3.1.14
   L-3-Aminobutyryl-CoA ⇌ NH3 + H+ + Crotonyl-CoA  (cytosol)
   Genes: 1590_._222_._peg_._3367

2. 6-Amino-2-oxohexanoate cyclation
   2-Oxo-6-aminocaproate → H2O + H+ + delta1-Piperideine-2-carboxylate  (cytosol)

3. N2-(D-1-carboxylethyl)-L-lysine:NADP+ oxidoreductase (L-lysine-forming), EC 1.5.1.16
   H2O + NADP + Lysopine ⇌ NADPH + Pyruvate + L-Lysine + H+  (cytosol)
   Genes: 1590_._222_._peg_._1072